FastCoreTest (opencobra/cobratoolbox): Glycolysis/gluconeogenesis
Organism: Homo sapiens
39 reactions and 79 genes.

- NAD+ + ethanol => H+ + NADH + acetaldehyde in the cytosol. alcohol dehydrogenase, forward rxn (ethanol -> acetaldehyde) (EC 1.1.1.1), encoded by (ADH1B and ADH1C) or (ADHFE1) or (ADH1B and ADH1A) or (ADH4) or (ADH6) or (PTGR3) or (ADH1C) or (ADH1A) or (ADH5) or (ADH1B) or (ADH1C) or (PTGR3) or (ADH7) or (ADH1C and ADH1A). PMID 11762128, 12592711.
- H2O + NAD+ + acetaldehyde => 2 H+ + NADH + acetate in the cytosol. aldehyde dehydrogenase (acetaldehyde, NAD) (EC 1.2.1.3), encoded by (ALDH3A1) or (ALDH7A1) or (ALDH1A2) or (ALDH3A2) or (ALDH3B2) or (ALDH1A2) or (ALDH3B1) or (ALDH1A1) or (ALDH1A2) or (ALDH9A1) or (ALDH1A3) or (ALDH1B1). PMID 12616643. Only acetaldehyde considered for now. See also 1.2.1.4. Wide specificity, including oxidation of D-glucuronolactone to D-glucarate. Formerly EC 1.1.1.70; r0176
- ATP + CoA + acetate => AMP + Diphosphate + Acetyl-CoA in the cytosol. acetyl-CoA synthetase (EC 6.2.1.1), encoded by (AACS) or (ACSS2) or (ACSS2). PMID 10843999, 12623130.
- H2O + NADP+ + acetaldehyde => 2 H+ + NADPH + acetate in the cytosol. aldehyde dehydrogenase (acetaldehyde, NADP) (EC 1.2.1.4), encoded by (ALDH9A1) or (ALDH3B1) or (ALDH3A1) or (ALDH1A2) or (ALDH1A2) or (ALDH3B2) or (ALDH1A2) or (ALDH3A2) or (ALDH1B1). PMID 12616643. See also ALDH1 (1.2.1.3); r0177
- NADP+ + ethanol => H+ + NADPH + acetaldehyde in the cytosol. alcohol dehydrogenase (ethanol, NADP), forward reaction (EC 1.1.1.2), encoded by (AKR1A1) or (AKR1A1). PMID 11003211, 14576493, 19382904, 19382905.
- H2O + NAD+ + acetaldehyde => 2 H+ + NADH + acetate in the mitochondrion. aldehyde dehydrogenase (acetylaldehyde, NAD), mitochondrial (EC 1.2.1.3), encoded by (ALDH1B1) or (ALDH2). PMID 18983992, 18983993, 19382904, 19382905.
- CoA + ATP + acetate => Acetyl-CoA + AMP + Diphosphate in the mitochondrion. acetyl-CoA synthetase (EC 6.2.1.1), encoded by ACSS1. PMID 11150295, 4326157.
- Hydrogen peroxide + ethanol => acetaldehyde + 2 H2O in the peroxisome. catalase A, peroxisomal (ethanol) (EC 1.11.1.6), encoded by CAT. PMID 19382904, 19382905, 8769411.
- D-Glycerate 2-phosphate <=> H2O + Phosphoenolpyruvate in the cytosol. enolase (EC 4.2.1.11), encoded by (ENO1) or (ENO3) or (ENO3) or (ENO2). PMID 5939, 6626557.
- ADP + H+ + Phosphoenolpyruvate => ATP + pyruvate in the cytosol. pyruvate kinase (EC 2.7.1.40), encoded by (PKM) or (PKLR) or (PKM) or (PKLR) or (PKM).
- NAD+ + (S)-lactate <=> H+ + pyruvate + NADH in the cytosol. L-lactate dehydrogenase (EC 1.1.1.27), encoded by (LDHB and LDHA) or (LDHAL6A) or (LDHC) or (LDHA) or (LDHC) or (UEVLD) or (LDHB) or (LDHAL6B). PMID 11377399, 15240094, 2440048. Also see LDL_D
- H+ + Phosphoenolpyruvate + GDP => pyruvate + GTP in the cytosol. GTP:pyruvate O2-phosphotransferase Purine metabolism EC:2.7.1.40, encoded by PKLR. PMID 1009117, 7154942.
- H+ + Phosphoenolpyruvate + CDP => pyruvate + CTP in the cytosol. CTP:pyruvate O2-phosphotransferase EC:2.7.1.40, encoded by PKLR. PMID 1009117, 7154942.
- H+ + UDP + Phosphoenolpyruvate => pyruvate + UTP in the cytosol. UTP:pyruvate O2-phosphotransferase EC:2.7.1.40, encoded by PKLR. PMID 1009117, 7154942.
- H+ + Phosphoenolpyruvate + dADP => pyruvate + dATP in the cytosol. dATP:pyruvate O2-phosphotransferase Purine metabolism EC:2.7.1.40, encoded by PKLR. PMID 1009117, 7154942.
- dATP + D-glucose => H+ + dADP + D-Glucose 6-phosphate in the cytosol. Glycolysis / Glyconeogenesis EC:2.7.1.1, encoded by GCK or HK1 or HK2 or HK3. PMID 16906315, 7061426, 7150652, 8717435.
- D-Glucose 6-phosphate <=> D-Fructose 6-phosphate in the cytosol. glucose-6-phosphate isomerase (EC 5.3.1.9), encoded by GPI. PMID 19064002, 2241164, 8530082.
- ATP + D-Fructose 6-phosphate => ADP + H+ + D-Fructose 1,6-bisphosphate in the cytosol. phosphofructokinase (EC 2.7.1.11), encoded by (PFKP) or (PFKL) or (PFKP and PFKL) or (PFKP and PFKM) or (PFKM) or (PFKP and PFKL) or (PFKL) or (PFKL and PFKM) or (PFKM and PFKL).
- D-Fructose 1,6-bisphosphate <=> Dihydroxyacetone phosphate + Glyceraldehyde 3-phosphate in the cytosol. fructose-bisphosphate aldolase (EC 4.1.2.13), encoded by (ALDOA) or (ALDOA) or (ALDOA) or (ALDOC) or (ALDOB). PMID 12626877, 6765112. 6765112 - fluorescence of presence in human brain
- Dihydroxyacetone phosphate <=> Glyceraldehyde 3-phosphate in the cytosol. triose-phosphate isomerase (EC 5.3.1.1), encoded by (TPI1) or (TPI1P2). PMID 18456264, 18840520, 2579079, 999837. SMP. 18840520 - expression data; 18456264 - protein purification; 2579079 - genetic, homology; 999837 - biochemical
- phosphate + NAD+ + Glyceraldehyde 3-phosphate <=> H+ + NADH + 3-Phospho-D-glyceroyl phosphate in the cytosol. glyceraldehyde-3-phosphate dehydrogenase (EC 1.2.1.12), encoded by (GAPDH) or (GAPDHS). PMID 10714828. SMP. Same reaction as GAPDH, but localied to spermatids.  NOTE:  I think "glyceroyl" in this and many other reactions should be "glycerol".  There are "glyceroyl" compounds, but I don't think that is what is intended here.
- H2O + 3-Phospho-D-glyceroyl phosphate => H+ + phosphate + 3-Phospho-D-glycerate in the cytosol. acylphosphatase (EC 3.6.1.7), encoded by (RWDD2A) or (ACYP2) or (ACYP1) or (ACYP1). PMID 3039264, 7796909. Reaction from KEGG: an acylphosphate + H2O -> a carboxylate + phosphate
- ATP + 3-Phospho-D-glycerate <=> ADP + 3-Phospho-D-glyceroyl phosphate in the cytosol. phosphoglycerate kinase (EC 2.7.2.3), encoded by (PGK1) or (MIA3) or (PGK2).
- 3-Phospho-D-glyceroyl phosphate <=> H+ + 2,3-bisphosphonato-D-glycerate(5-) in the cytosol. Diphosphoglyceromutase (EC 5.4.2.1), encoded by (BPGM) or (PGAM1) or (PGAM2) or (PGAM2) or (BPGM). PMID 15949708, 17052986.
- H2O + 2,3-bisphosphonato-D-glycerate(5-) => phosphate + 3-Phospho-D-glycerate in the cytosol. Diphosphoglycerate phosphatase (EC 5.4.2.4), encoded by (BPGM) or (PGAM1) or (PGAM2) or (PGAM2) or (BPGM). PMID 15949708, 17052986. added EC num; also EC 5.4.2.4 -- NCD
- D-Glycerate 2-phosphate <=> 3-Phospho-D-glycerate in the cytosol. phosphoglycerate mutase (EC 5.4.2.1), encoded by (BPGM) or (PGAM1) or (PGAM2) or (PGAM2) or (BPGM). PMID 254224, 28245076, 28245077.
- H2O + D-Fructose 1,6-bisphosphate => phosphate + D-Fructose 6-phosphate in the cytosol. fructose-bisphosphatase (EC 3.1.3.11), encoded by (FBP1) or (FBP2). PMID 9678974.
- D-Glucose 1-phosphate <=> D-Glucose 6-phosphate in the cytosol. phosphoglucomutase (EC 5.4.2.2), encoded by (PGM1) or (PGM2). PMID 4829444.
- H+ + Phosphoenolpyruvate + dGDP => pyruvate + dGTP in the cytosol. dATP:pyruvate O2-phosphotransferase Purine metabolism EC:2.7.1.40, encoded by PKLR. PMID 1009117, 7154942.
- O2 + H+ + NADPH + ethanol => 2 H2O + NADP+ + acetaldehyde in the cytosol. ethanol monooxygenase, encoded by CYP2E1. PMID 10620320, 17084996, 17084997. NCD. 10620320 - expression, fluorescence; 17084997 - biochemical
- FAD [mitochondrion] + Glycerol 3-phosphate [cytosol] => FADH2 [mitochondrion] + Dihydroxyacetone phosphate [cytosol]. glycerol-3-phosphate dehydrogenase (FAD), mitochondrial (EC 1.1.99.5), encoded by GPD2. PMID 11385633, 8549872. replaces old version which contains redundant metabolite (gly3p) NCD split compartmentation NJ
- H2O + D-Glucose 6-phosphate => D-glucose + phosphate in the endoplasmic reticulum. glucose-6-phosphate phosphatase, edoplasmic reticular (EC 3.1.3.9), encoded by (G6PC2) or (G6PC1) or (G6PC3). PMID 10078553, 11297555, 12370122, 12965222, 13129915, 15044018, 8211187, 8407995, 9497333.
- ATP + D-glucose => ADP + H+ + D-Glucose 6-phosphate in the cytosol. hexokinase (D-glucose:ATP) (EC 2.7.1.1, 2.7.1.2), encoded by (HK1) or (HKDC1) or (GCK) or (HK1) or (HK2) or (GCK) or (HK1) or (GCK) or (HK1) or (HK3) or (HK1).
- CoA + NAD+ + pyruvate => CO2 + NADH + Acetyl-CoA in the mitochondrion. pyruvate dehydrogenase (EC 2.3.1.12), encoded by (DLD and PDHX) and (PDHA2 and PDHB) and (DLAT) or (DLD and PDHX) and (PDHA1 and PDHB) and (DLAT). PMID 12372595, 16436377. 12372595 - expression; 16436377 - biochemical, tissue-specific
- Oxaloacetate + GTP => CO2 + Phosphoenolpyruvate + GDP in the cytosol. Phosphoenolpyruvate carboxykinase (GTP) (EC 4.1.1.32), encoded by PCK1. PMID 17211624, 17888579, 17888580, 8325643. 17888579 - kinetic characterization of human cytosolic form; 8325643 - homology to rat; 17211624 - immunohistochemistry for expression
- GTP + Oxaloacetate => CO2 + GDP + Phosphoenolpyruvate in the mitochondrion. Phosphoenolpyruvate carboxykinase (GTP) (EC 4.1.1.32), encoded by (PCK2) or (PCK1). PMID 8645161.
- NAD+ + (S)-lactate <=> H+ + NADH + pyruvate in the peroxisome. (S)-Lactate:NAD+ oxidoreductase Glycolysis / Gluconeogenesis / Pyruvate metabolism EC:1.1.1.27, encoded by LDHB or LDHA or LDHC. PMID 12042361, 17045662, 7449128, 9927705.
- NAD+ + Glycerol 3-phosphate <=> H+ + NADH + Dihydroxyacetone phosphate in the peroxisome. sn-Glycerol-3-phosphate:NAD+ 2-oxidoreductase Glycerophospholipid metabolism EC:1.1.1.8, encoded by GPD1. PMID 17045662, 7772607.
- ITP(3-) + D-glucose => H+ + IDP(3-) + D-Glucose 6-phosphate in the cytosol. Glycolysis / Glyconeogenesis EC:2.7.1.1, encoded by GCK or HK1 or HK2 or HK3. PMID 16906315, 7061426, 7150652, 8717435.

Genes: AACS, ACSS2, ACSS1, RWDD2A, ACYP2, ACYP1, ADH1B, ADH1C, ADHFE1, ADH1A, ADH4, ADH6, PTGR3, ADH5, ADH7, AKR1A1, ALDH3A1, ALDH7A1, ALDH1A2, ALDH3A2, ALDH3B2, ALDH3B1, ALDH1A1, ALDH9A1, ALDH1A3, ALDH1B1, ALDH2, CAT, BPGM, PGAM1, PGAM2, ENO1, ENO3, ENO2, CYP2E1, ALDOA, ALDOC, ALDOB, FBP1, FBP2, GPD2, G6PC2, G6PC1, G6PC3, GAPDH, GAPDHS, HK1, HKDC1, GCK, HK2, HK3, LDHB, LDHA, LDHAL6A, LDHC, UEVLD, LDHAL6B, DLD, PDHX, PDHA2, PDHB, DLAT, PDHA1, PCK1, PCK2, PFKP, PFKL, PFKM, GPI, PGK1, MIA3, PGK2, PGM1, PGM2, PKM, PKLR, TPI1, TPI1P2, GPD1